One subsystem of iSyn706 (extrevaro/CYANICA), a genome-scale metabolic model of an organism or community that the file does not name: 7 reactions.

1. acetylornithine transaminase, EC 2.6.1.11
   2-Oxoglutarate + N2-Acetyl-L-ornithine ⇌ L-Glutamate + N-Acetyl-L-glutamate 5-semialdehyde  (cytoplasm)

2. N-acetyl-g-glutamyl-phosphate reductase, EC 1.2.1.38
   NADP+ + Phosphate + N-Acetyl-L-glutamate 5-semialdehyde ⇌ H+ + NADPH + N-Acetyl-L-glutamyl 5-phosphate  (cytoplasm)

3. N-acetylglutamate synthase, EC 2.3.1.1
   L-Glutamate + Acetyl-CoA → H+ + N-Acetyl-L-glutamate + CoA  (cytoplasm)

4. acetylglutamate kinase, EC 2.7.2.8
   ATP + N-Acetyl-L-glutamate → ADP + N-Acetyl-L-glutamyl 5-phosphate  (cytoplasm)

5. ornithine transacetylase reversible
   L-Glutamate + N2-Acetyl-L-ornithine ⇌ N-Acetyl-L-glutamate + Ornithine  (cytoplasm)

6. glutamate 5-kinase, EC 2.7.2.11
   L-Glutamate + ATP → ADP + L-Glutamate 5-phosphate  (cytoplasm)

7. glutamate-5-semialdehyde dehydrogenase, EC 1.2.1.41
   H+ + NADPH + L-Glutamate 5-phosphate → NADP+ + Phosphate + L-Glutamate 5-semialdehyde  (cytoplasm)

Subsystem: Urea cycle and metabolism of amino groups